Galactose metabolism in Clostridium perfringens
Subsystem of 1502.338 (emmamglass/Bacterial_Pathogens_GENRE_Database), a genome-scale metabolic model of Clostridium perfringens. It holds 26 reactions and 36 genes.
The model file names no subsystems; reactions are grouped by the subsystem or pathway that their identifiers have in BiGG, VMH, KEGG or MetaCyc, so a group may be only a fragment of its pathway.
The model names genes by KEGG entries, such as kpj:N559_3834. These are probably homologs, not this organism's own genes.

1. Stachyose Fructohydrolase (rxn33560_c), EC 3.2.1.26
   Stachyose + H2O <=> Manninotriose + D-Fructose  (cytosol)
   Genes: kpj:N559_3834 or cpe:CPE1532

2. Sucrose Alpha-Glucohydrolase (rxn33488_c), EC 3.2.1.10, 3.2.1.20, 3.2.1.26
   H2O + Sucrose <=> D-Fructose + ALPHA-D-GLUCOSE  (cytosol)
   Genes: kpj:N559_3834 or cpf:CPF_0421 or cpf:CPF_2648 or cpe:CPE1532 or bcac:CGC64_02485 or cpf:CPF_2333

3. Raffinose Fructohydrolase (rxn31954_c), EC 3.2.1.26
   Melitose + H2O <=> Melibiose + D-Fructose  (cytosol)
   Genes: kpj:N559_3834 or cpe:CPE1532

4. Melibiose Galactohydrolase (rxn15139_c), EC 3.2.1.22
   H2O + Melibiose <=> alpha-D-Galactose + ALPHA-D-GLUCOSE  (cytosol)
   Genes: cpf:CPF_0491 or gaa:HX109_09720

5. R06070 (rxn38342_c), EC 3.2.1.-, 3.2.1.22
   H2O + Melitose <=> Sucrose + alpha-D-Galactose  (cytosol)
   Genes: cpf:CPF_0491 or gaa:HX109_09720

6. R03634 (rxn38341_c), EC 3.2.1.22
   H2O + Stachyose <=> Melitose + alpha-D-Galactose  (cytosol)
   Genes: cpf:CPF_0491 or gaa:HX109_09720

7. Lactose galactohydrolase (rxn35560_c), EC 3.2.1.108
   beta-Lactose + H2O <=> beta D-Galactose + ALPHA-D-GLUCOSE  (cytosol)
   Genes: cpf:CPF_0766 or paef:R50345_09845 or cpf:CPF_0826 or vhl:BME96_15610 or alus:STSP2_02529

8. Manninotriose Galactohydrolase (rxn34778_c), EC 3.2.1.22
   H2O + Manninotriose <=> Galactose + Melibiose  (cytosol)
   Genes: cpf:CPF_0491 or gaa:HX109_09720

9. Galactosylglycerol Galactohydrolase (rxn34772_c), EC 3.2.1.22
   Galactosylglycerol + H2O <=> Glycerol + Galactose  (cytosol)
   Genes: cpf:CPF_0491 or gaa:HX109_09720

10. Melibiitol Galactohydrolase (rxn34777_c), EC 3.2.1.22
   Melibiitol + H2O <=> Sorbitol + Galactose  (cytosol)
   Genes: cpf:CPF_0491 or gaa:HX109_09720

11. Epimelibiose Galactohydrolase (rxn34769_c), EC 3.2.1.22
   Epimelibiose + H2O <=> D-Mannose + Galactose  (cytosol)
   Genes: cpf:CPF_0491 or gaa:HX109_09720

12. 3-O-Alpha-D-Galactosyl-1D-Myo-Inositol Galactohydrolase (rxn34779_c), EC 3.2.1.22
   Galactinol + H2O <=> L-Inositol + Galactose  (cytosol)
   Genes: cpf:CPF_0491 or gaa:HX109_09720

13. ATP:D-galactose 1-phosphotransferase (rxn34770_c), EC 2.7.1.6
   ATP + Galactose <=> D-Galactose 1-phosphate + ADP + H+  (cytosol)
   Genes: cpf:CPF_1552

14. UDPglucose:alpha-D-galactose-1-phosphate uridylyltransferase (rxn00701_c), EC 2.7.7.12
   UDP-glucose + D-Galactose 1-phosphate <=> UDP-galactose + Glucose-1-phosphate  (cytosol)
   Genes: cpf:CPF_1553

15. UDP-D-galactopyranose furanomutase (rxn00358_c), EC 5.4.99.9
   UDP-galactose <=> UDP-D-galacto-1,4-furanose  (cytosol)
   Genes: cpat:CLPA_c06590 or cdy:F3K33_05760 or atm:ANT_29290

16. 4-epimerase (rxn38829_c), EC 5.1.3.2
   UDP-glucose <=> UDP-galactose  (cytosol)
   Genes: cpr:CPR_0273 or cpe:CPE0509

17. Galactan Galactohydrolase (rxn07043_c), EC 3.2.1.145, 3.2.1.23
   H2O => beta D-Galactose  (cytosol)
   Genes: cpe:CPE0167 or cpf:CPF_0766 or bsca:BBSC_0689 or paef:R50345_09845 or cpf:CPF_0826 or vhl:BME96_15610 or arh:AHiyo8_44430 or alus:STSP2_02529

18. D-Galactose 6-phosphate ketol-isomerase (rxn02318_c), EC 5.3.1.26
   6-Phospho-D-galactose <=> D-Tagatose 6-phosphate  (cytosol)
   Genes: cpe:CPE0327 or cpe:CPE0326

19. CTP:D-Tagatose 6-phosphate 1-phosphotransferase (rxn32803_c), EC 2.7.1.11
   CTP + D-Tagatose 6-phosphate <=> CDP + D-Tagatose 1,6-biphosphate + H+  (cytosol)
   Genes: cpe:CPE0361

20. ITP:D-Tagatose 6-phosphate 1-phosphotransferase (rxn32571_c), EC 2.7.1.11
   ITP + D-Tagatose 6-phosphate <=> H+ + IDP + D-Tagatose 1,6-biphosphate  (cytosol)
   Genes: cpe:CPE0361

21. UTP:D-Tagatose 6-phosphate 1-phosphotransferase (rxn32492_c), EC 2.7.1.11
   UTP + D-Tagatose 6-phosphate <=> UDP + H+ + D-Tagatose 1,6-biphosphate  (cytosol)
   Genes: cpe:CPE0361

22. ATP:D-tagatose-6-phosphate 1-phosphotransferase (rxn33087_c), EC 2.7.1.11, 2.7.1.144, 2.7.1.56
   ATP + D-Tagatose 6-phosphate <=> ADP + H+ + D-Tagatose 1,6-biphosphate  (cytosol)
   Genes: cpe:CPE0361 or cpr:CPR_1446 or cpe:CPE0328 or cpe:CPE1185

23. D-Tagatose 1,6-Bisphosphate D-Glyceraldehyde-3-Phosphate-Lyase (Glycerone-Phosphate-Forming) (rxn00787_c), EC 4.1.2.40
   D-Tagatose 1,6-biphosphate <=> Glycerone-phosphate + Glyceraldehyde3-phosphate  (cytosol)
   Genes: cpe:CPE2626

24. Protein-N(pai)-phosphohistidine:N-Acetyl-D-galactosamine N(pai)-phosphotransferase (rxn15728_c), EC 2.7.1.69
   N-Acetyl-beta-D-galactosamine + Protein N-pros-phosphohistidine <=> N-Acetyl-D-galactosamine 6-phosphate + Protein histidine  (cytosol)
   Genes: cpf:CPF_0401 or cpf:CPF_0404 or cpf:CPF_0402 or cpf:CPF_0403

25. Protein-N(Pai)-Phosphohistidine:D-Galactosamine N(Pai)-Phosphotransferase (rxn11879_c), EC 2.7.1.69
   D-Chondrosamine + Protein N-pros-phosphohistidine <=> D-Galactosamine 6-phosphate + Protein histidine  (cytosol)
   Genes: cpf:CPF_0404 or ppe:PEPE_0171

26. Protein-N(pai)-phosphohistidine:sugar N(pai)-phosphotransferase (rxn15459_c), EC 2.7.1.69
   beta-Lactose + Protein N-pros-phosphohistidine <=> Lactose-6-phosphate + Protein histidine  (cytosol)
   Genes: spet:CEP67_04970